Lipopolysaccharide Biosynthesis / Recycling in Prevotella intermedia ATCC 25611 DSM 20706
Subsystem of EMBL GEMs Prevotella intermedia ATCC 25611 DSM 20706, a genome-scale metabolic model of Prevotella intermedia ATCC 25611 DSM 20706. It holds 17 reactions and 13 genes.
The model file names no subsystems; reactions are grouped by the subsystem or pathway that their identifiers have in BiGG, VMH, KEGG or MetaCyc, so a group may be only a fragment of its pathway.

reaction | equation | compartment | EC | gene rule | PMID
3-deoxy -D-manno-octulosonic -acid 8-phosphate synthase | D-Arabinose 5-phosphate + H2O + Phosphoenolpyruvate -> 3-Deoxy-D-manno-octulosonate 8-phosphate + Phosphate | cytosol | 2.5.1.55 | kdsA | -
3-deoxy-manno-octulosonate-8-phosphatase | H2O + 3-Deoxy-D-manno-octulosonate 8-phosphate -> 3-Deoxy-D-manno-2-octulosonate + Phosphate | cytosol | 3.1.3.45 | BWX39_RS10100 | -
3-deoxy-manno-octulosonate cytidylyltransferase | CTP + 3-Deoxy-D-manno-2-octulosonate -> CMP-3-deoxy-D-manno-octulosonate + Diphosphate | cytosol | 2.7.7.38 | kdsB | -
3-deoxy-D-manno-octulosonic acid transferase | CMP-3-deoxy-D-manno-octulosonate + 2,3,2'3'-Tetrakis(beta-hydroxymyristoyl)-D-glucosaminyl-1,6-beta-D-glucosamine 1,4'-bisphosphate -> CMP + H+ + KDO-lipid IV(A) | cytosol | 2.4.99.12 | BWX39_RS00170 | -
3-deoxy-D-manno-octulosonic acid transferase | CMP-3-deoxy-D-manno-octulosonate + KDO-lipid IV(A) -> CMP + H+ + KDO(2)-lipid IV(A) | cytosol | 2.4.99.13 | BWX39_RS00170 | -
Endotoxin Synthesis (lauroyl transferase) | Dodecanoyl-ACP (n-C12:0ACP) + KDO(2)-lipid IV(A) -> Acyl carrier protein + KDO(2)-lipid IV(A) with laurate | cytosol | 2.3.1.241 | - | -
UDP-N-acetylglucosamine acyltransferase | (R)-3-Hydroxytetradecanoyl-[acyl-carrier protein] + UDP-N-acetyl-D-glucosamine <-> Acyl carrier protein + UDP-3-O-(3-hydroxytetradecanoyl)-N-acetylglucosamine | cytosol | 2.3.1.129 | lpxA or (BWX39_RS01320 and lpxA) | -
UDP-3-O-acetylglucosamine deacetylase | H2O + UDP-3-O-(3-hydroxytetradecanoyl)-N-acetylglucosamine -> Acetate + UDP-3-O-(3-hydroxytetradecanoyl)-D-glucosamine | cytosol | 3.5.1.108 | BWX39_RS05340 | -
UDP-3-O-(3-hydroxymyristoyl)glucosamine acyltransferase | (R)-3-Hydroxytetradecanoyl-[acyl-carrier protein] + UDP-3-O-(3-hydroxytetradecanoyl)-D-glucosamine -> Acyl carrier protein + H+ + UDP-2,3-bis(3-hydroxytetradecanoyl)glucosamine | cytosol | 2.3.1.191 | lpxD | -
Lipid A disaccaride synthase | 2,3-Bis(3-hydroxytetradecanoyl)-beta-D-glucosaminyl 1-phosphate + UDP-2,3-bis(3-hydroxytetradecanoyl)glucosamine -> H+ + Lipid A Disaccharide + UDP | cytosol | 2.4.1.182 | lpxB | -
Tetraacyldisaccharide 4'kinase | ATP + Lipid A Disaccharide -> ADP + H+ + 2,3,2'3'-Tetrakis(beta-hydroxymyristoyl)-D-glucosaminyl-1,6-beta-D-glucosamine 1,4'-bisphosphate | cytosol | 2.7.1.130 | lpxK | -
UDP-sugar hydrolase | H2O + UDP-2,3-bis(3-hydroxytetradecanoyl)glucosamine -> 2 H+ + 2,3-Bis(3-hydroxytetradecanoyl)-beta-D-glucosaminyl 1-phosphate + UMP | cytosol | 3.6.1.54 | BWX39_RS00570 | -
Endotoxin Synthesis (myristoyl transferase) | KDO(2)-lipid IV(A) with laurate + Myristoyl-ACP (n-C14:0ACP) -> Acyl carrier protein + KDO(2)-lipid (A) | cytosol | 2.3.1.243 | - | -
Lipid A transport via ABC system (periplasm) | ATP [cytosol] + H2O [cytosol] + KDO(2)-lipid (A) [cytosol] -> ADP [cytosol] + H+ [cytosol] + Phosphate [cytosol] + KDO(2)-lipid (A) [periplasm] | several | - | BWX39_RS00730 | -
Phosphoethanolamine transferase (c-C16:1) | KDO(2)-lipid (A) + Phosphatidylethanolamine (dihexadec-9enoyl, n-C16:1) -> 1,2-Diacyl-sn-glycerol (dihexadec-9-enoyl, n-C16:1) + Phosphoethanolamine KDO(2)-lipid (A) | periplasm | - | BWX39_RS02540 | -
Phosphoethanolamine lipid A transport via vector (periplasm to extracellular) | Phosphoethanolamine KDO(2)-lipid (A) [periplasm] -> Phosphoethanolamine KDO(2)-lipid (A) [extracellular space] | several | - | - | -
Phosphoethanolamine transferase (c-C16:1) | KDO(2)-lipid (A) + Phosphatidylethanolamine (dioctadec-11-enoyl, n-C18:1) -> 1,2-Diacyl-sn-glycerol (dioctadec-11-enoyl, n-C18:1) + Phosphoethanolamine KDO(2)-lipid (A) | periplasm | - | BWX39_RS02540 | -

Genes: kdsB, BWX39_RS10100, kdsA, BWX39_RS00730, lpxB, BWX39_RS00170, BWX39_RS02540, lpxK, lpxD, lpxA, BWX39_RS01320, BWX39_RS05340, BWX39_RS00570